One subsystem of filtered-Reactions.tbl (DriesClose/Validation-PaRMMoSaHN), a genome-scale metabolic model of an organism or community that the file does not name: 14 reactions and 2 genes.

reaction | equation | compartment | EC | gene rule | PMID
ATP:2'-deoxy-5-hydroxymethylcytidine-5'-diphosphate phosphotransferase | ATP + 2'-Deoxy-5-hydroxymethylcytidine-5'-diphosphate ⇌ ADP + 2'-Deoxy-5-hydroxymethylcytidine-5'-triphosphate | cytosol | 2.7.4.6 | EGBHEG_24165 | -
ATP:UDP phosphotransferase | ATP + UDP ⇌ ADP + UTP | cytosol | 2.7.4.6 | EGBHEG_24165 | -
ATP:GDP phosphotransferase | ATP + GDP ⇌ ADP + GTP | cytosol | 2.7.4.6 | EGBHEG_24165 | -
ATP:nucleoside-diphosphate phosphotransferase | ATP + NDP ⇌ ADP + NTP | cytosol | 2.7.4.6 | EGBHEG_24165 | -
ATP:CDP phosphotransferase | ATP + CDP ⇌ ADP + CTP | cytosol | 2.7.4.6 | EGBHEG_24165 | -
ATP:IDP phosphotransferase | ATP + IDP ⇌ ADP + ITP | cytosol | 2.7.4.6 | EGBHEG_24165 | -
ATP:dADP phosphotransferase | ATP + dADP ⇌ ADP + dATP | cytosol | 2.7.4.6 | EGBHEG_24165 | -
ATP:dGDP phosphotransferase | ATP + dGDP ⇌ ADP + dGTP | cytosol | 2.7.4.6 | EGBHEG_24165 | -
ATP:dTMP phosphotransferase | H+ + ATP + dTMP ⇌ ADP + dTDP | cytosol | 2.7.4.12, 2.7.4.13, 2.7.4.9 | EGBHEG_24465 | -
ATP:dTDP phosphotransferase | ATP + dTDP ⇌ ADP + TTP | cytosol | 2.7.4.6 | EGBHEG_24165 | -
ATP:dUMP phosphotransferase | H+ + ATP + dUMP ⇌ ADP + dUDP | cytosol | 2.7.4.12, 2.7.4.13, 2.7.4.9 | EGBHEG_24465 | -
ATP:dUDP phosphotransferase | ATP + dUDP ⇌ ADP + dUTP | cytosol | 2.7.4.6 | EGBHEG_24165 | -
ATP:dCDP phosphotransferase | ATP + dCDP ⇌ ADP + dCTP | cytosol | 2.7.4.6 | EGBHEG_24165 | -
ATP:dIDP phosphotransferase | ATP + dIDP ⇌ ADP + dITP | cytosol | 2.7.4.6 | EGBHEG_24165 | -

Genes: EGBHEG_24165, EGBHEG_24465

Subsystem: pyrimidine deoxyribonucleotide phosphorylation